GFM_MEintmetabat2538_SEED_model (celawson87/reverseEcology): Pentose phosphate pathway
Organism: an organism or community that the file does not name
8 reactions and 8 genes.
The model file names no subsystems; reactions are grouped by the subsystem or pathway that their identifiers have in BiGG, VMH, KEGG or MetaCyc, so a group may be only a fragment of its pathway.

1. Sedoheptulose-7-phosphate:D-glyceraldehyde-3-phosphate, EC 2.2.1.1
   Sedoheptulose7-phosphate + Glyceraldehyde3-phosphate <-> D-Xylulose5-phosphate + ribose-5-phosphate  (cytosol_0)
   Genes: kb|g.236108.CDS.683

2. ATP:D-ribose-5-phosphate pyrophosphotransferase, EC 2.7.6.1
   ATP + ribose-5-phosphate <-> AMP + PRPP  (cytosol_0)
   Genes: kb|g.236108.CDS.620

3. D-Ribose-5-phosphate ketol-isomerase, EC 5.3.1.6
   ribose-5-phosphate <-> D-Ribulose5-phosphate  (cytosol_0)
   Genes: kb|g.236108.CDS.837

4. D-Ribulose-5-phosphate 3-epimerase, EC 5.1.3.1
   D-Ribulose5-phosphate <-> D-Xylulose5-phosphate  (cytosol_0)
   Genes: kb|g.236108.CDS.924

5. Sedoheptulose-7-phosphate:D-glyceraldehyde-3-phosphate, EC 2.2.1.2
   Sedoheptulose7-phosphate + Glyceraldehyde3-phosphate <-> D-Erythrose4-phosphate + D-fructose-6-phosphate  (cytosol_0)
   Genes: kb|g.236108.CDS.684

6. beta-D-Glucose-6-phosphate:NADP+ 1-oxoreductase, EC 1.1.1.49
   NADP + beta-D-Glucose 6-phosphate <-> H+ + 6-phospho-D-glucono-1-5-lactone + NADPH  (cytosol_0)
   Genes: kb|g.236108.CDS.686

7. 6-Phospho-D-glucono-1,5-lactone lactonohydrolase, EC 3.1.1.31
   H2O + 6-phospho-D-glucono-1-5-lactone -> H+ + 6-Phospho-D-gluconate  (cytosol_0)
   Genes: kb|g.236108.CDS.688

8. 6-Phospho-D-gluconate:NADP+ 2-oxidoreductase (decarboxylating), EC 1.1.1.44
   NADP + 6-Phospho-D-gluconate -> CO2 + D-Ribulose5-phosphate + NADPH  (cytosol_0)
   Genes: kb|g.236108.CDS.76

Genes: kb|g.236108.CDS.683, kb|g.236108.CDS.684, kb|g.236108.CDS.924, kb|g.236108.CDS.686, kb|g.236108.CDS.620, kb|g.236108.CDS.837, kb|g.236108.CDS.76, kb|g.236108.CDS.688